999416.50 (emmamglass/PATHGENN): Lysine biosynthesis
Organism: Parabacteroides distasonis CL03T12C09
13 reactions and 20 genes.
The model file names no subsystems; reactions are grouped by the subsystem or pathway that their identifiers have in BiGG, VMH, KEGG or MetaCyc, so a group may be only a fragment of its pathway.
Gene identifiers with a prefix, such as tag:Tagg_0535, appear to be sequence matches in KEGG and can belong to other species.

- N-Succinyl-L-2,6-diaminopimelate + H2O ⇌ LL-2,6-Diaminopimelate + Succinate in the cytosol. N-Succinyl-LL-2,6-diaminoheptanedioate amidohydrolase (EC 3.5.1.18), encoded by tag:Tagg_0535 or sanc:SANR_1628.
- LL-2,6-Diaminopimelate ⇌ meso-2,6-Diaminopimelate in the cytosol. DAPE (EC 5.1.1.7), encoded by parc:CI960_05110.
- meso-2,6-Diaminopimelate + UDP-N-acetylmuramoyl-L-alanyl-D-glutamate + ATP → UDP-N-acetylmuramoyl-L-alanyl-D-gamma-glutamyl-meso-2-6-diaminopimelate + ADP + Phosphate + H+ in the cytosol. Udp-N-Acetylmuramoyl-L-Alanyl-D-Glutamate:(L)-Meso-2,6-Diaminoheptanedioate Gamma-Ligase (Adp-Forming) (EC 6.3.2.13), encoded by parc:CI960_18705.
- ATP + Ala-Ala + UDP-N-acetylmuramoyl-L-alanyl-D-gamma-glutamyl-meso-2-6-diaminopimelate ⇌ ADP + Phosphate + H+ + UDP-N-acetylmuramoyl-L-alanyl-D-glutamyl-6-carboxy-L-lysyl-D-alanyl- D-alanine in the cytosol. UDP-N-acetylmuramoyl-L-alanyl-D-glutamyl-meso-2,6-diaminopimeloyl-D-alanyl-D-alanine synthetase (EC 6.3.2.10, 6.3.2.15), encoded by dsf:UWK_01734 or parc:CI960_22925 or hmo:HM1_1592 or net:Neut_0907.
- H2O + NADP + meso-2,6-Diaminopimelate ⇌ L-2-Amino-6-oxopimelate + NADPH + NH3 + H+ in the cytosol. meso-2,6-diaminoheptanedioate:NADP+ oxidoreductase (deaminating) (EC 1.4.1.16), encoded by parc:CI960_00940.
- H+ + meso-2,6-Diaminopimelate → CO2 + L-Lysine in the cytosol. DAP-decarboxylase (EC 4.1.1.20), encoded by parc:CI960_16540.
- Saccharopine + H2O + NAD ⇌ NADH + 2-Oxoglutarate + L-Lysine + H+ in the cytosol. N6-(L-1,3-Dicarboxypropyl)-L-Lysine:Nad+ Oxidoreductase (L-Lysine-Forming) (EC 1.5.1.7), encoded by pdi:BDI_1450.
- L-2-Aminoadipate + 2-Oxoglutarate ⇌ 2-Oxoadipate + L-Glutamate in the cytosol. 2-Aminoadipic Aminotransferase (EC 2.6.1.39), encoded by clb:Clo1100_2190 or kbs:EPA93_25850 or parc:CI960_09980.
- 2-Oxoglutarate + N-Succinyl-L-2,6-diaminopimelate ⇌ N-Succinyl-L-2-amino-6-oxopimelate + L-Glutamate in the cytosol. N-Succinyl-L-2,6-Diaminoheptanedioate:2-Oxoglutarate Amino-Transferase (EC 2.6.1.17), encoded by parc:CI960_03445.
- 2-Oxoglutarate + LL-2,6-Diaminopimelate → H2O + L-Glutamate + H+ + tetrahydrodipicolinate in the cytosol. Ll-Dap Aminotransferase (EC 2.6.1.83), encoded by parc:CI960_11080 or parc:CI960_05105.
- Acetyl-CoA + tetrahydrodipicolinate + H2O ⇌ L-2-Acetamido-6-oxopimelate + CoA in the cytosol. Acetyl-CoA:L-2,3,4,5-tetrahydrodipicolinate N2-acetyltransferase (EC 2.3.1.89), encoded by bmur:ABE28_007105 or erm:EYR00_10605.
- NAD + tetrahydrodipicolinate ⇌ Dihydrodipicolinate + NADH + H+ in the cytosol. (S)-2,3,4,5-tetrahydropyridine-2,6-dicarboxylate:NAD(P)+ oxidoreductase (EC 1.3.1.26), encoded by parc:CI960_20490.
- NADP + tetrahydrodipicolinate ⇌ NADPH + H+ + Dihydrodipicolinate in the cytosol. (S)-2,3,4,5-tetrahydropyridine-2,6-dicarboxylate:NAD(P)+ oxidoreductase (EC 1.3.1.26), encoded by parc:CI960_20490.